A KEGG organism pathway
Organism: Xylella fastidiosa subsp. sandyi Ann-1 (Prokaryotes > Bacteria > other Gammaproteobacteria > Xylella)
Projected from a reference pathway through KEGG orthologs, so not all of it need apply to this organism.

Reaction sequence 1 (genes listed for only part of it)
(1) D-Glyceraldehyde 3-phosphate + Pyruvate <=> 1-Deoxy-D-xylulose 5-phosphate. Pyruvate + D-Glyceraldehyde 3-phosphate <=> 1-Deoxy-D-xylulose 5-phosphate + CO2 (R05636, EC 2.2.1.7). Catalysed by 1-deoxy-D-xylulose-5-phosphate synthase: D934_06005.
(2) 1-Deoxy-D-xylulose 5-phosphate => 2-C-Methyl-D-erythritol 4-phosphate. 2-C-Methyl-D-erythritol 4-phosphate + NADP+ <=> 1-Deoxy-D-xylulose 5-phosphate + NADPH + H+ (R05688, EC 1.1.1.267). Catalysed by 1-deoxy-D-xylulose-5-phosphate reductoisomerase: D934_02725.
(3) 2-C-Methyl-D-erythritol 4-phosphate => 4-(Cytidine 5'-diphospho)-2-C-methyl-D-erythritol. 2-C-Methyl-D-erythritol 4-phosphate + CTP <=> 4-(Cytidine 5'-diphospho)-2-C-methyl-D-erythritol + Diphosphate (R05633, EC 2.7.7.60). Catalysed by 2-C-methyl-D-erythritol 4-phosphate cytidylyltransferase: D934_03945.
(4) 4-(Cytidine 5'-diphospho)-2-C-methyl-D-erythritol => 2-Phospho-4-(cytidine 5'-diphospho)-2-C-methyl-D-erythritol. 4-(Cytidine 5'-diphospho)-2-C-methyl-D-erythritol + ATP <=> 2-Phospho-4-(cytidine 5'-diphospho)-2-C-methyl-D-erythritol + ADP (R05634, EC 2.7.1.148). Catalysed by 4-diphosphocytidyl-2-C-methyl-D-erythritol kinase: ipk (D934_00280).
(5) 2-Phospho-4-(cytidine 5'-diphospho)-2-C-methyl-D-erythritol => 2-C-Methyl-D-erythritol 2,4-cyclodiphosphate. 2-Phospho-4-(cytidine 5'-diphospho)-2-C-methyl-D-erythritol <=> 2-C-Methyl-D-erythritol 2,4-cyclodiphosphate + CMP (R05637, EC 4.6.1.12). Catalysed by 2-C-methyl-D-erythritol 2,4-cyclodiphosphate synthase: ispF (D934_03950).
(6) 2-C-Methyl-D-erythritol 2,4-cyclodiphosphate => 1-Hydroxy-2-methyl-2-butenyl 4-diphosphate. 2-C-Methyl-D-erythritol 2,4-cyclodiphosphate + 2 Reduced ferredoxin <=> 1-Hydroxy-2-methyl-2-butenyl 4-diphosphate + H2O + 2 Oxidized ferredoxin (R08689, EC 1.17.7.1). Catalysed by (E)-4-hydroxy-3-methylbut-2-enyl-diphosphate synthase: ispG (D934_13645). Alternatively: 1-Hydroxy-2-methyl-2-butenyl 4-diphosphate + H2O + Oxidized flavodoxin <=> 2-C-Methyl-D-erythritol 2,4-cyclodiphosphate + Reduced flavodoxin (R10859, EC 1.17.7.3). Catalysed by (E)-4-hydroxy-3-methylbut-2-enyl-diphosphate synthase: ispG.
(7) 1-Hydroxy-2-methyl-2-butenyl 4-diphosphate => Isopentenyl diphosphate. 1-Hydroxy-2-methyl-2-butenyl 4-diphosphate + 2 Reduced ferredoxin + 2 H+ <=> Isopentenyl diphosphate + 2 Oxidized ferredoxin + H2O (R05884, EC 1.17.7.4). Catalysed by 4-hydroxy-3-methylbut-2-en-1-yl diphosphate reductase: D934_11255.
(8) Isopentenyl diphosphate <=> Dimethylallyl diphosphate. Reaction R01123. No gene is listed for this step.

Reaction sequence 2 (genes listed for only part of it)
(1) Dimethylallyl diphosphate + Isopentenyl diphosphate => Geranyl diphosphate. Dimethylallyl diphosphate + Isopentenyl diphosphate <=> Diphosphate + Geranyl diphosphate (R01658, EC 2.5.1.1). Catalysed by farnesyl diphosphate synthase: D934_11655.
(2) Geranyl diphosphate + Isopentenyl diphosphate => trans,trans-Farnesyl diphosphate. Geranyl diphosphate + Isopentenyl diphosphate <=> Diphosphate + trans,trans-Farnesyl diphosphate (R02003, EC 2.5.1.10). Catalysed by farnesyl diphosphate synthase: D934_11655.
(3) trans,trans-Farnesyl diphosphate + Isopentenyl diphosphate => Geranylgeranyl diphosphate. Reaction R02061. No gene is listed for this step.

Further reactions
- 1-Hydroxy-2-methyl-2-butenyl 4-diphosphate => Dimethylallyl diphosphate. Dimethylallyl diphosphate + 2 Oxidized ferredoxin + H2O <=> 1-Hydroxy-2-methyl-2-butenyl 4-diphosphate + 2 Reduced ferredoxin + 2 H+ (R08210, EC 1.17.7.4). Catalysed by 4-hydroxy-3-methylbut-2-en-1-yl diphosphate reductase: D934_11255.
- trans,trans-Farnesyl diphosphate => di-trans,poly-cis-Undecaprenyl diphosphate. trans,trans-Farnesyl diphosphate + 8 Isopentenyl diphosphate <=> di-trans,poly-cis-Undecaprenyl diphosphate + 8 Diphosphate (R06447, EC 2.5.1.31). Catalysed by undecaprenyl diphosphate synthase: D934_02735.
- trans,trans-Farnesyl diphosphate => all-trans-Octaprenyl diphosphate. trans,trans-Farnesyl diphosphate + 5 Isopentenyl diphosphate <=> all-trans-Octaprenyl diphosphate + 5 Diphosphate (R09248, EC 2.5.1.90). Catalysed by octaprenyl-diphosphate synthase: D934_04625.

Compounds on the reference map, across all species
Pyruvate; Acetyl-CoA; D-Glyceraldehyde 3-phosphate; Isopentenyl diphosphate; Dimethylallyl diphosphate; Acetoacetyl-CoA; Geranyl diphosphate; Geranylgeranyl diphosphate; (S)-3-Hydroxy-3-methylglutaryl-CoA; (R)-Mevalonate; trans,trans-Farnesyl diphosphate; (R)-5-Phosphomevalonate; (2E,6E)-Farnesol; (R)-5-Diphosphomevalonate; all-trans-Hexaprenyl diphosphate; cis-1,4-Polyisoprene; 2-trans,6-trans-Farnesal; all-trans-Nonaprenyl diphosphate; all-trans-Octaprenyl diphosphate; all-trans-Heptaprenyl diphosphate; Protein C-terminal S-farnesyl-L-cysteine; di-trans,poly-cis-Undecaprenyl diphosphate; Protein C-terminal S-farnesyl-L-cysteine methyl ester; Phytyl diphosphate; ditrans,polycis-Polyprenyl diphosphate; Polyprenol; 2-C-Methyl-D-erythritol 4-phosphate; 4-(Cytidine 5'-diphospho)-2-C-methyl-D-erythritol; 2-Phospho-4-(cytidine 5'-diphospho)-2-C-methyl-D-erythritol; 1-Deoxy-D-xylulose 5-phosphate; 2-C-Methyl-D-erythritol 2,4-cyclodiphosphate; 1-Hydroxy-2-methyl-2-butenyl 4-diphosphate; Isoprene; 2-cis,6-trans-Farnesyl diphosphate; all-trans-Decaprenyl diphosphate; trans,octacis-Decaprenyl diphosphate; Farnesylcysteine; 2-cis,6-cis-Farnesyl diphosphate; tritrans,heptacis-Undecaprenyl diphosphate; trans,polycis-Polyprenyl diphosphate; S-Farnesyl protein; trans,trans-Farnesyl phosphate; Isopentenyl phosphate; (R)-Mevalonate 3-phosphate; (R)-Mevalonate 3,5-bisphosphate; trans-Anhydromevalonate 5-phosphate

The pathway described above: Terpenoid backbone biosynthesis - Xylella fastidiosa subsp. sandyi Ann-1
KEGG pathway xfs00900
Class: Metabolism > Metabolism of terpenoids and polyketides

Terpenoids, also known as isoprenoids, are a large class of natural products consisting of isoprene (C5) units. There are two biosynthetic pathways, the mevalonate pathway and the non-mevalonate pathway or the MEP/DOXP pathway, for the terpenoid building blocks: isopentenyl diphosphate (IPP) and dimethylallyl diphosphate (DMAPP). The action of prenyltransferases then generates higher-order building blocks: geranyl diphosphate (GPP), farsenyl diphosphate (FPP), and geranylgeranyl diphosphate (GGPP), which are the precursors of monoterpenoids (C10), sesquiterpenoids (C15), and diterpenoids (C20), respectively. Condensation of these building blocks gives rise to the precursors of sterols (C30) and carotenoids (C40). The MEP/DOXP pathway is absent in higher animals and fungi, but in green plants the MEP/DOXP and mevalonate pathways co-exist in separate cellular compartments. The MEP/DOXP pathway, operating in the plastids, is responsible for the formation of essential oil monoterpenes and linalyl acetate, some sesquiterpenes, diterpenes, and carotenoids and phytol. The mevalonate pathway, operating in the cytosol, gives rise to triterpenes, sterols, and most sesquiterpenes.

Related pathways
- Glycolysis / Gluconeogenesis; Ubiquinone and other terpenoid-quinone biosynthesis; Cysteine and methionine metabolism
